A KEGG organism pathway
Organism: Streptococcus sp. KHUD_013
The steps and any description are KEGG's general ones. This genome's genes are matched to them by orthology.
Only part of this genome's gene assignments is listed here.

Reactions:
* Primary alcohol <=> Aldehyde. Primary alcohol + NAD+ <=> Aldehyde + NADH + H+ (R00623, EC 1.1.1.1). Catalysed by acetaldehyde dehydrogenase / alcohol dehydrogenase: adhE (ACOXXR_09310).

Name of this pathway: Fatty acid degradation - Streptococcus sp. KHUD_013
KEGG pathway stkk00071
Class: Metabolism > Lipid metabolism
